Pathway: Microbial metabolism in diverse environments - Salmonella enterica subsp. enterica serovar Enteritidis OLF-SE1-1019-1 (part 1 of 2)
KEGG pathway senl01120
Organism: Salmonella enterica subsp. enterica serovar Enteritidis OLF-SE1-1019-1 (Prokaryotes > Bacteria > Enterobacteria > Salmonella)
Projected from a reference pathway through KEGG orthologs, so not all of it need apply to this organism.
Class: Pathway map

Pentose phosphate pathway (Pentose phosphate cycle) (module M00004, complete in this genome):
1) beta-D-Glucose 6-phosphate <=> D-Glucono-1,5-lactone 6-phosphate. beta-D-Glucose 6-phosphate + NADP+ <=> D-Glucono-1,5-lactone 6-phosphate + NADPH + H+ (R02736, EC 1.1.1.363, 1.1.1.49). Catalysed by glucose-6-phosphate 1-dehydrogenase: IY59_05885. Alternatively: beta-D-Glucose 6-phosphate + NAD+ <=> D-Glucono-1,5-lactone 6-phosphate + NADH + H+ (R10907, EC 1.1.1.363). Catalysed by glucose-6-phosphate 1-dehydrogenase: IY59_05885.
2) D-Glucono-1,5-lactone 6-phosphate <=> 6-Phospho-D-gluconate. D-Glucono-1,5-lactone 6-phosphate + H2O <=> 6-Phospho-D-gluconate (R02035, EC 3.1.1.31). Catalysed by 6-phosphogluconolactonase: IY59_03850.
3) 6-Phospho-D-gluconate <=> D-Ribulose 5-phosphate. 6-Phospho-D-gluconate + NADP+ <=> D-Ribulose 5-phosphate + CO2 + NADPH + H+ (R01528, EC 1.1.1.44). Catalysed by 6-phosphogluconate dehydrogenase: IY59_10790. Alternatively: 6-Phospho-D-gluconate + NAD+ <=> D-Ribulose 5-phosphate + CO2 + NADH + H+ (R10221, EC 1.1.1.343). Catalysed by 6-phosphogluconate dehydrogenase: IY59_10790.
4) D-Ribulose 5-phosphate <=> D-Xylulose 5-phosphate (R01529, EC 5.1.3.1). Catalysed by ribulose-phosphate 3-epimerase: IY59_17510, IY59_20500.
5) From the product of step 3: D-Ribulose 5-phosphate <=> D-Ribose 5-phosphate. D-Ribose 5-phosphate <=> D-Ribulose 5-phosphate (R01056, EC 5.3.1.6). Catalysed by ribose 5-phosphate isomerase A: IY59_15375.
6) D-Ribose 5-phosphate + D-Xylulose 5-phosphate <=> Sedoheptulose 7-phosphate + D-Glyceraldehyde 3-phosphate. Sedoheptulose 7-phosphate + D-Glyceraldehyde 3-phosphate <=> D-Ribose 5-phosphate + D-Xylulose 5-phosphate (R01641, EC 2.2.1.1). Catalysed by transketolase: IY59_12070, IY59_12075, IY59_12785, IY59_15440.
7) Sedoheptulose 7-phosphate + D-Glyceraldehyde 3-phosphate <=> D-Erythrose 4-phosphate + D-Fructose 6-phosphate (R08575, EC 2.2.1.2). Catalysed by transaldolase: IY59_00035, IY59_12780.
8) D-Erythrose 4-phosphate + D-Xylulose 5-phosphate <=> D-Fructose 6-phosphate + D-Glyceraldehyde 3-phosphate. D-Fructose 6-phosphate + D-Glyceraldehyde 3-phosphate <=> D-Erythrose 4-phosphate + D-Xylulose 5-phosphate (R01067, EC 2.2.1.1). Catalysed by transketolase: IY59_12070, IY59_12075, IY59_12785, IY59_15440.
9) D-Fructose 6-phosphate <=> alpha-D-Glucose 6-phosphate. alpha-D-Glucose 6-phosphate <=> D-Fructose 6-phosphate (R13199, EC 5.3.1.9). Catalysed by glucose-6-phosphate isomerase: pgi (IY59_21145).
10) alpha-D-Glucose 6-phosphate <=> beta-D-Glucose 6-phosphate (R02739, EC 5.1.3.15, 5.3.1.9). Catalysed by glucose-6-phosphate 1-epimerase: IY59_09340; glucose-6-phosphate isomerase: pgi.

Lysine degradation, bacteria, L-lysine => succinate (module M00956, complete in this genome):
1) L-Lysine <=> Cadaverine. L-Lysine <=> Cadaverine + CO2 (R00462, EC 4.1.1.18). Catalysed by lysine decarboxylase: IY59_01220, IY59_13215.
2) Cadaverine <=> 5-Aminopentanal. Cadaverine + 2-Oxoglutarate <=> 5-Aminopentanal + L-Glutamate (R12214, EC 2.6.1.82). Catalysed by putrescine aminotransferase: IY59_16180.
3) 5-Aminopentanal <=> 5-Aminopentanoate. 5-Aminopentanal + NAD+ + H2O <=> 5-Aminopentanoate + NADH + H+ (R12215, EC 1.2.1.19). Catalysed by aminobutyraldehyde dehydrogenase: IY59_07720.
4) 5-Aminopentanoate <=> 5-Oxopentanoate. 5-Aminopentanoate + 2-Oxoglutarate <=> 5-Oxopentanoate + L-Glutamate (R02274, EC 2.6.1.48). Catalysed by 4-aminobutyrate aminotransferase / (S)-3-amino-2-methylpropionate transaminase / 5-aminovalerate transaminase: IY59_13970.
5) 5-Oxopentanoate <=> Glutarate. 5-Oxopentanoate + NAD+ + H2O <=> Glutarate + NADH + H+ (R02401, EC 1.2.1.20). Catalysed by succinate-semialdehyde dehydrogenase / glutarate-semialdehyde dehydrogenase: gabD (IY59_13965), IY59_22665.
6) Glutarate + 2-Oxoglutarate <=> (S)-2-Hydroxyglutarate + Succinate. Glutarate + 2-Oxoglutarate + Oxygen <=> (S)-2-Hydroxyglutarate + Succinate + CO2 (R12216, EC 1.14.11.64). Catalysed by glutarate dioxygenase: IY59_13955.
7) (S)-2-Hydroxyglutarate <=> 2-Oxoglutarate. (S)-2-Hydroxyglutarate + Quinone <=> 2-Oxoglutarate + Hydroquinone (R12217, EC 1.1.5.13). Catalysed by (S)-2-hydroxyglutarate dehydrogenase: IY59_13960.

Homoprotocatechuate degradation, homoprotocatechuate => 2-oxohept-3-enedioate (module M00533, complete in this genome):
1) 3,4-Dihydroxyphenylacetate <=> 2-Hydroxy-5-carboxymethylmuconate semialdehyde. 3,4-Dihydroxyphenylacetate + Oxygen <=> 2-Hydroxy-5-carboxymethylmuconate semialdehyde (R03303, EC 1.13.11.15). Catalysed by 3,4-dihydroxyphenylacetate 2,3-dioxygenase: IY59_05080.
2) 2-Hydroxy-5-carboxymethylmuconate semialdehyde <=> 5-Carboxymethyl-2-hydroxymuconate. 2-Hydroxy-5-carboxymethylmuconate semialdehyde + NAD+ + H2O <=> 5-Carboxymethyl-2-hydroxymuconate + NADH + H+ (R04418, EC 1.2.1.60). Catalysed by 5-carboxymethyl-2-hydroxymuconic-semialdehyde dehydrogenase: IY59_05075.
3) 5-Carboxymethyl-2-hydroxymuconate <=> 5-Carboxy-2-oxohept-3-enedioate (R04379, EC 5.3.3.10). Catalysed by 5-carboxymethyl-2-hydroxymuconate isomerase: IY59_05085.
4) 5-Carboxy-2-oxohept-3-enedioate <=> 2-Hydroxyhepta-2,4-dienedioate. 5-Carboxy-2-oxohept-3-enedioate <=> 2-Hydroxyhepta-2,4-dienedioate + CO2 (R04380, EC 4.1.1.68). Catalysed by 5-oxopent-3-ene-1,2,5-tricarboxylate decarboxylase / 2-hydroxyhepta-2,4-diene-1,7-dioate isomerase: IY59_05070.
5) 2-Hydroxyhepta-2,4-dienedioate <=> 2-Oxohept-3-enedioate. 2-Oxohept-3-enedioate <=> 2-Hydroxyhepta-2,4-dienedioate (R04134, EC 5.3.3.-). Catalysed by 5-oxopent-3-ene-1,2,5-tricarboxylate decarboxylase / 2-hydroxyhepta-2,4-diene-1,7-dioate isomerase: IY59_05070.

Ascorbate degradation, ascorbate => D-xylulose-5P (module M00550, complete in this genome):
1) Ascorbate <=> L-Ascorbate 6-phosphate. Protein N(pi)-phospho-L-histidine + Ascorbate <=> Protein histidine + L-Ascorbate 6-phosphate (R07671, EC 2.7.1.194). Catalysed by ascorbate PTS system EIIA or EIIAB component: IY59_12090, IY59_22000; ascorbate PTS system EIIB component: IY59_04370, IY59_12085, IY59_21995; ascorbate PTS system EIIC component: IY59_04365, IY59_12080, IY59_21990.
2) L-Ascorbate 6-phosphate <=> 3-Dehydro-L-gulonate 6-phosphate. L-Ascorbate 6-phosphate + H2O <=> 3-Dehydro-L-gulonate 6-phosphate (R07677, EC 3.1.1.-). Catalysed by L-ascorbate 6-phosphate lactonase: IY59_21985.
3) 3-Dehydro-L-gulonate 6-phosphate <=> L-Xylulose 5-phosphate. 3-Dehydro-L-gulonate 6-phosphate + H+ <=> L-Xylulose 5-phosphate + CO2 (R07125, EC 4.1.1.85). Catalysed by 3-dehydro-L-gulonate-6-phosphate decarboxylase: sgbH (IY59_18500), ulaD (IY59_22005).
4) L-Xylulose 5-phosphate <=> L-Ribulose 5-phosphate. L-Ribulose 5-phosphate <=> L-Xylulose 5-phosphate (R03244, EC 5.1.3.22). Catalysed by L-ribulose-5-phosphate 3-epimerase: IY59_18505, IY59_22010.
5) L-Ribulose 5-phosphate <=> D-Xylulose 5-phosphate (R05850, EC 5.1.3.4). Catalysed by L-ribulose-5-phosphate 4-epimerase: araD (IY59_00520), araD (IY59_18510), araD (IY59_22015).

Methylcitrate cycle (module M00982, complete in this genome):
1) Oxaloacetate + Propanoyl-CoA <=> 2-Methylcitrate. 2-Methylcitrate + CoA <=> Propanoyl-CoA + Oxaloacetate + H2O (R00931, EC 2.3.3.5). Catalysed by 2-methylcitrate synthase: IY59_01830.
2) 2-Methylcitrate <=> 2-Methyl-trans-aconitate. Reaction R11263. No gene is listed for this step.
3) 2-Methyl-trans-aconitate <=> (Z)-But-2-ene-1,2,3-tricarboxylate. Reaction R11264. No gene is listed for this step.
  Alternative to steps 2-3: 2-Methylcitrate <=> (Z)-But-2-ene-1,2,3-tricarboxylate. 2-Methylcitrate <=> (Z)-But-2-ene-1,2,3-tricarboxylate + H2O (R04424, EC 4.2.1.79). Catalysed by 2-methylcitrate dehydratase: prpD (IY59_01835).
4) (Z)-But-2-ene-1,2,3-tricarboxylate <=> (2S,3R)-3-Hydroxybutane-1,2,3-tricarboxylate. (2S,3R)-3-Hydroxybutane-1,2,3-tricarboxylate <=> (Z)-But-2-ene-1,2,3-tricarboxylate + H2O (R04425, EC 4.2.1.99). Catalysed by aconitate hydratase 2 / 2-methylisocitrate dehydratase: IY59_00830; aconitate hydratase A / 2-methylisocitrate dehydratase: IY59_06975.
5) (2S,3R)-3-Hydroxybutane-1,2,3-tricarboxylate <=> Succinate. (2S,3R)-3-Hydroxybutane-1,2,3-tricarboxylate <=> Pyruvate + Succinate (R00409, EC 4.1.3.30). Catalysed by isocitrate/methylisocitrate lyase: IY59_21045; methylisocitrate lyase: prpB (IY59_01825).
6) Succinate <=> Fumarate. Quinone + Succinate <=> Hydroquinone + Fumarate (R02164, EC 1.3.5.1). Catalysed by succinate dehydrogenase flavoprotein subunit: sdhA (IY59_03580); succinate dehydrogenase iron-sulfur subunit: sdhB (IY59_03585); succinate dehydrogenase cytochrome b subunit: sdhC (IY59_03570); succinate dehydrogenase membrane anchor subunit: sdhD (IY59_03575); succinate dehydrogenase flavoprotein subunit: IY59_21790; succinate dehydrogenase iron-sulfur subunit: IY59_21785; succinate dehydrogenase subunit C: IY59_21780; succinate dehydrogenase subunit D: IY59_21775.
7) Fumarate <=> (S)-Malate. (S)-Malate <=> Fumarate + H2O (R01082, EC 4.2.1.2). Catalysed by fumarate hydratase D: IY59_08780; fumarate hydratase, class I: IY59_08375, IY59_21570; fumarate hydratase subunit alpha: IY59_03735; fumarate hydratase subunit beta: IY59_03730; fumarate hydratase, class II: fumC (IY59_08370).
8) (S)-Malate <=> Oxaloacetate. (S)-Malate + NAD+ <=> Oxaloacetate + NADH + H+ (R00342, EC 1.1.1.37). Catalysed by malate dehydrogenase: IY59_16875.

Entner-Doudoroff pathway, glucose-6P => glyceraldehyde-3P + pyruvate (module M00008, complete in this genome):
1) beta-D-Glucose 6-phosphate <=> D-Glucono-1,5-lactone 6-phosphate. Reaction R02736 (IY59_05885), as in step 1 of module M00004.
2) D-Glucono-1,5-lactone 6-phosphate <=> 6-Phospho-D-gluconate. Reaction R02035 (IY59_03850), as in step 2 of module M00004.
3) 6-Phospho-D-gluconate <=> 2-Dehydro-3-deoxy-6-phospho-D-gluconate. 6-Phospho-D-gluconate <=> 2-Dehydro-3-deoxy-6-phospho-D-gluconate + H2O (R02036, EC 4.2.1.12). Catalysed by phosphogluconate dehydratase: IY59_05890.
4) 2-Dehydro-3-deoxy-6-phospho-D-gluconate <=> D-Glyceraldehyde 3-phosphate + Pyruvate (R05605, EC 4.1.2.14). Catalysed by 2-dehydro-3-deoxyphosphogluconate aldolase / (4S)-4-hydroxy-2-oxoglutarate aldolase: IY59_05895; 2-dehydro-3-deoxy-phosphogluconate aldolase: IY59_18960.

Assimilatory sulfate reduction, sulfate => H2S (module M00176, complete in this genome):
1) Sulfate <=> Adenylyl sulfate. ATP + Sulfate <=> Diphosphate + Adenylyl sulfate (R00529, EC 2.7.7.4). Catalysed by sulfate adenylyltransferase subunit 1: cysN (IY59_14690); sulfate adenylyltransferase subunit 2: IY59_14695.
2) Adenylyl sulfate <=> 3'-Phosphoadenylyl sulfate. ATP + Adenylyl sulfate <=> ADP + 3'-Phosphoadenylyl sulfate (R00509, EC 2.7.1.25). Catalysed by adenylylsulfate kinase: IY59_14685.
3) 3'-Phosphoadenylyl sulfate <=> Sulfite. Thioredoxin + 3'-Phosphoadenylyl sulfate <=> Thioredoxin disulfide + Sulfite + Adenosine 3',5'-bisphosphate (R02021, EC 1.8.4.8). Catalysed by phosphoadenosine phosphosulfate reductase: IY59_14750.
4) Sulfite <=> Hydrogen sulfide. Hydrogen sulfide + 3 NADP+ + 3 H2O <=> Sulfite + 3 NADPH + 3 H+ (R00858, EC 1.8.1.2). Catalysed by sulfite reductase (NADPH) flavoprotein alpha-component: cysJ (IY59_14760); sulfite reductase (NADPH) hemoprotein beta-component: IY59_14755; anaerobic sulfite reductase subunit C: IY59_13170; anaerobic sulfite reductase subunit B: IY59_13165.

Dissimilatory nitrate reduction, nitrate => ammonia (module M00530, complete in this genome):
1) Nitrate => Nitrite. Nitrite + Acceptor + H2O <=> Nitrate + Reduced acceptor (R00798, EC 1.7.99.-). Catalysed by nitrate reductase / nitrite oxidoreductase, alpha subunit: narZ (IY59_06710), narZ (IY59_07825); nitrate reductase / nitrite oxidoreductase, beta subunit: narH (IY59_06715), narH (IY59_07820); nitrate reductase gamma subunit: narI (IY59_06725), narI (IY59_07810); nitrate reductase (cytochrome): IY59_11655; nitrate reductase (cytochrome), electron transfer subunit: napB (IY59_11640). Alternatively: Nitrate + Hydroquinone <=> Nitrite + Quinone + H2O (R09497, EC 1.7.5.1). Catalysed by nitrate reductase / nitrite oxidoreductase, alpha subunit: narZ; nitrate reductase / nitrite oxidoreductase, beta subunit: narH; nitrate reductase gamma subunit: narI. Alternatively: 2 Ferrocytochrome + Nitrate <=> 2 Ferricytochrome + Nitrite + H2O (R03071, EC 1.9.6.1). Catalysed by nitrate reductase (cytochrome): IY59_11655.
2) Nitrite <=> Ammonia. Ammonia + 3 NAD+ + 2 H2O <=> Nitrite + 3 NADH + 3 H+ (R00787, EC 1.7.1.15). Catalysed by nitrite reductase (NADH) large subunit: IY59_17470; nitrite reductase (NADH) small subunit: nirD (IY59_17475). Alternatively: Ammonia + 2 H2O + 6 Ferricytochrome c <=> Nitrite + 6 Ferrocytochrome c + 6 H+ (R05712, EC 1.7.2.2). Catalysed by nitrite reductase (cytochrome c-552): nrfA (IY59_21435).

Phosphate acetyltransferase-acetate kinase pathway, acetyl-CoA => acetate (module M00579, complete in this genome):
1) Acetyl-CoA <=> Acetyl phosphate. Acetyl-CoA + Orthophosphate <=> CoA + Acetyl phosphate (R00230, EC 2.3.1.8). Catalysed by phosphate acetyltransferase: IY59_12060.
2) Acetyl phosphate <=> Acetate. ATP + Acetate <=> ADP + Acetyl phosphate (R00315, EC 2.7.2.1). Catalysed by acetate kinase: IY59_12055.

Reductive pentose phosphate cycle (Calvin cycle) (module M00165, partly present):
1) CO2 + D-Ribulose 1,5-bisphosphate <=> 3-Phospho-D-glycerate. Reaction R00024. No gene is listed for this step.
2) 3-Phospho-D-glycerate <=> 3-Phospho-D-glyceroyl phosphate. ATP + 3-Phospho-D-glycerate <=> ADP + 3-Phospho-D-glyceroyl phosphate (R01512, EC 2.7.2.3). Catalysed by phosphoglycerate kinase: IY59_15405.
3) 3-Phospho-D-glyceroyl phosphate <=> D-Glyceraldehyde 3-phosphate. D-Glyceraldehyde 3-phosphate + Orthophosphate + NAD+ <=> 3-Phospho-D-glyceroyl phosphate + NADH + H+ (R01061, EC 1.2.1.12). Catalysed by glyceraldehyde 3-phosphate dehydrogenase (phosphorylating): IY59_09330.
4) D-Glyceraldehyde 3-phosphate <=> Glycerone phosphate (R01015, EC 5.3.1.1). Catalysed by triosephosphate isomerase (TIM): IY59_20505.
5) D-Glyceraldehyde 3-phosphate + Glycerone phosphate <=> D-Fructose 1,6-bisphosphate. D-Fructose 1,6-bisphosphate <=> Glycerone phosphate + D-Glyceraldehyde 3-phosphate (R01068, EC 4.1.2.13). Catalysed by fructose-bisphosphate aldolase, class II: IY59_15400; fructose-bisphosphate aldolase, class I: IY59_11090.
6) D-Fructose 1,6-bisphosphate <=> D-Fructose 6-phosphate. D-Fructose 1,6-bisphosphate + H2O <=> D-Fructose 6-phosphate + Orthophosphate (R00762, EC 3.1.3.11). Catalysed by fructose-1,6-bisphosphatase II: IY59_20525; fructose-1,6-bisphosphatase I: IY59_22160.
7) D-Fructose 6-phosphate + D-Glyceraldehyde 3-phosphate <=> D-Erythrose 4-phosphate + D-Xylulose 5-phosphate. Reaction R01067 (IY59_12070, IY59_12075, IY59_12785, IY59_15440), as in step 8 of module M00004.
8) D-Erythrose 4-phosphate + Glycerone phosphate <=> Sedoheptulose 1,7-bisphosphate. Sedoheptulose 1,7-bisphosphate <=> Glycerone phosphate + D-Erythrose 4-phosphate (R01829, EC 4.1.2.13). Catalysed by fructose-bisphosphate aldolase, class II: IY59_15400; fructose-bisphosphate aldolase, class I: IY59_11090.
9) From the product of step 7: D-Erythrose 4-phosphate + D-Fructose 6-phosphate <=> Sedoheptulose 7-phosphate + D-Glyceraldehyde 3-phosphate. Reaction R08575 (IY59_00035, IY59_12780), as in step 7 of module M00004.
10) From the product of step 8: Sedoheptulose 1,7-bisphosphate <=> Sedoheptulose 7-phosphate. Reaction R01845. No gene is listed for this step.
11) Sedoheptulose 7-phosphate + D-Glyceraldehyde 3-phosphate <=> D-Ribose 5-phosphate + D-Xylulose 5-phosphate. Reaction R01641 (IY59_12070, IY59_12075, IY59_12785, IY59_15440), as in step 6 of module M00004.
12) D-Ribose 5-phosphate <=> D-Ribulose 5-phosphate. Reaction R01056 (IY59_15375), as in step 5 of module M00004.
13) From the product of step 11: D-Xylulose 5-phosphate <=> D-Ribulose 5-phosphate. Reaction R01529 (IY59_17510, IY59_20500), as in step 4 of module M00004.
14) D-Ribulose 5-phosphate <=> D-Ribulose 1,5-bisphosphate. ATP + D-Ribulose 5-phosphate <=> ADP + D-Ribulose 1,5-bisphosphate (R01523, EC 2.7.1.19). Catalysed by phosphoribulokinase: IY59_17420.

Reductive citrate cycle (Arnon-Buchanan cycle) (module M00173, partly present):
1) Acetyl-CoA <=> Pyruvate. 2 Reduced ferredoxin + Acetyl-CoA + CO2 + 2 H+ <=> 2 Oxidized ferredoxin + Pyruvate + CoA (R01196, EC 1.2.7.1). Catalysed by pyruvate-ferredoxin/flavodoxin oxidoreductase: IY59_07420. Alternatively: Pyruvate + CoA + Oxidized flavodoxin <=> Acetyl-CoA + CO2 + Reduced flavodoxin (R10866, EC 1.2.8.1). Catalysed by pyruvate-ferredoxin/flavodoxin oxidoreductase: IY59_07420.
2) Pyruvate <=> Phosphoenolpyruvate. ATP + Pyruvate + H2O <=> AMP + Phosphoenolpyruvate + Orthophosphate (R00199, EC 2.7.9.2). Catalysed by pyruvate, water dikinase: IY59_08970.
3) Phosphoenolpyruvate <=> Oxaloacetate. Orthophosphate + Oxaloacetate <=> H2O + Phosphoenolpyruvate + CO2 (R00345, EC 4.1.1.31). Catalysed by phosphoenolpyruvate carboxylase: IY59_20725.
4) Oxaloacetate <=> (S)-Malate. Reaction R00342 (IY59_16875), as in step 8 of module M00982.
5) (S)-Malate <=> Fumarate. Reaction R01082 (IY59_08780, IY59_08375, IY59_21570, IY59_03735, IY59_03730, fumC), as in step 7 of module M00982.
6) Fumarate <=> Succinate. Reaction R02164 (sdhA, sdhB, sdhC, sdhD, IY59_21790, IY59_21785, IY59_21780, IY59_21775), as in step 6 of module M00982.
7) Succinate <=> Succinyl-CoA. ATP + Succinate + CoA <=> ADP + Orthophosphate + Succinyl-CoA (R00405, EC 6.2.1.5). Catalysed by succinyl-CoA synthetase alpha subunit: IY59_03605; succinyl-CoA synthetase beta subunit: sucC (IY59_03600).
8) Succinyl-CoA <=> 2-Oxoglutarate. Reaction R01197. No gene is listed for this step.
9) 2-Oxoglutarate <=> Isocitrate. Isocitrate + NADP+ <=> 2-Oxoglutarate + CO2 + NADPH + H+ (R00267, EC 1.1.1.42). Catalysed by isocitrate dehydrogenase: IY59_09640.
10) Isocitrate <=> cis-Aconitate. Isocitrate <=> cis-Aconitate + H2O (R01900, EC 4.2.1.3). Catalysed by aconitate hydratase: IY59_06975; aconitate hydratase 2 / 2-methylisocitrate dehydratase: IY59_00830.
11) cis-Aconitate <=> Citrate. Citrate <=> cis-Aconitate + H2O (R01325, EC 4.2.1.3). Catalysed by aconitate hydratase: IY59_06975; aconitate hydratase 2 / 2-methylisocitrate dehydratase: IY59_00830.
12) Citrate <=> (3S)-Citryl-CoA. Reaction R01322. No gene is listed for this step.
13) (3S)-Citryl-CoA <=> Oxaloacetate + Acetyl-CoA. Reaction R00354. No gene is listed for this step.

Dicarboxylate-hydroxybutyrate cycle (module M00374, partly present):
1) Acetyl-CoA <=> Pyruvate. Reaction R01196 (IY59_07420), as in step 1 of module M00173.
2) Pyruvate <=> Phosphoenolpyruvate. Reaction R00199 (IY59_08970), as in step 2 of module M00173.
3) Phosphoenolpyruvate <=> Oxaloacetate. Reaction R00345 (IY59_20725), as in step 3 of module M00173.
4) Oxaloacetate <=> (S)-Malate. Reaction R00342 (IY59_16875), as in step 8 of module M00982.
5) (S)-Malate <=> Fumarate. Reaction R01082 (IY59_08780, IY59_08375, IY59_21570, IY59_03735, IY59_03730, fumC), as in step 7 of module M00982.
6) Fumarate <=> Succinate. Reaction R02164 (sdhA, sdhB, sdhC, sdhD, IY59_21790, IY59_21785, IY59_21780, IY59_21775), as in step 6 of module M00982.
7) Succinate <=> Succinyl-CoA. Reaction R00405 (IY59_03605, sucC), as in step 7 of module M00173.
8) Succinyl-CoA <=> Succinate semialdehyde. Reaction R09280. No gene is listed for this step.
9) Succinate semialdehyde <=> 4-Hydroxybutanoic acid. Reaction R09281. No gene is listed for this step.
10) 4-Hydroxybutanoic acid <=> 4-Hydroxybutyryl-CoA. Reaction R09279. No gene is listed for this step.
11) 4-Hydroxybutyryl-CoA <=> Crotonoyl-CoA. Reaction R10782. No gene is listed for this step.
12) Crotonoyl-CoA <=> (S)-3-Hydroxybutanoyl-CoA. (S)-3-Hydroxybutanoyl-CoA <=> Crotonoyl-CoA + H2O (R03026, EC 4.2.1.17). Catalysed by 3-hydroxyacyl-CoA dehydrogenase / enoyl-CoA hydratase / 3-hydroxybutyryl-CoA epimerase: fadJ (IY59_12325); 3-hydroxyacyl-CoA dehydrogenase / enoyl-CoA hydratase / 3-hydroxybutyryl-CoA epimerase / enoyl-CoA isomerase: fadB (IY59_19995).
13) (S)-3-Hydroxybutanoyl-CoA <=> Acetoacetyl-CoA. (S)-3-Hydroxybutanoyl-CoA + NAD+ <=> Acetoacetyl-CoA + NADH + H+ (R01975, EC 1.1.1.35). Catalysed by 3-hydroxyacyl-CoA dehydrogenase / enoyl-CoA hydratase / 3-hydroxybutyryl-CoA epimerase: fadJ; 3-hydroxyacyl-CoA dehydrogenase / enoyl-CoA hydratase / 3-hydroxybutyryl-CoA epimerase / enoyl-CoA isomerase: fadB.
14) Acetoacetyl-CoA <=> Acetyl-CoA. 2 Acetyl-CoA <=> CoA + Acetoacetyl-CoA (R00238, EC 2.3.1.16, 2.3.1.9). Catalysed by acetyl-CoA C-acetyltransferase: IY59_15145; acetyl-CoA acyltransferase: fadI (IY59_12330), fadA (IY59_19990).

Galacturonate degradation, bacteria, galacturonate => pyruvate + glyceraldehyde-3P (module M00631, partly present):
1) D-Galacturonate <=> D-Tagaturonate (R01983, EC 5.3.1.12). Catalysed by glucuronate isomerase: IY59_15760.
2) D-Tagaturonate <=> D-Altronate. Reaction R02555. No gene is listed for this step.
3) D-Altronate <=> 2-Dehydro-3-deoxy-D-gluconate. D-Altronate <=> 2-Dehydro-3-deoxy-D-gluconate + H2O (R01540, EC 4.2.1.7). Catalysed by altronate dehydratase small subunit: IY59_03215; altronate dehydratase large subunit: IY59_03220.
4) 2-Dehydro-3-deoxy-D-gluconate <=> 2-Dehydro-3-deoxy-6-phospho-D-gluconate. ATP + 2-Dehydro-3-deoxy-D-gluconate <=> ADP + 2-Dehydro-3-deoxy-6-phospho-D-gluconate (R01541, EC 2.7.1.45). Catalysed by 2-dehydro-3-deoxygluconokinase: IY59_18155.
5) 2-Dehydro-3-deoxy-6-phospho-D-gluconate <=> Pyruvate + D-Glyceraldehyde 3-phosphate. Reaction R05605 (IY59_05895, IY59_18960), as in step 4 of module M00008.

Further reactions:
  Acetyl-CoA <=> Malonyl-CoA. ATP + Acetyl-CoA + HCO3- <=> ADP + Orthophosphate + Malonyl-CoA (R00742, EC 6.4.1.2). Catalysed by acetyl-CoA carboxylase, biotin carboxylase subunit: IY59_16990; acetyl-CoA carboxylase carboxyl transferase subunit alpha: IY59_01210; acetyl-CoA carboxylase carboxyl transferase subunit beta: IY59_12215; acetyl-CoA carboxylase biotin carboxyl carrier protein: IY59_16985.
  3-Hydroxypropionyl-CoA <=> Propenoyl-CoA. 3-Hydroxypropionyl-CoA <=> Propenoyl-CoA + H2O (R03045, EC 4.2.1.17). Catalysed by 3-hydroxyacyl-CoA dehydrogenase / enoyl-CoA hydratase / 3-hydroxybutyryl-CoA epimerase: fadJ; 3-hydroxyacyl-CoA dehydrogenase / enoyl-CoA hydratase / 3-hydroxybutyryl-CoA epimerase / enoyl-CoA isomerase: fadB.
  Propenoyl-CoA <=> Propanoyl-CoA. Propanoyl-CoA + NADP+ <=> Propenoyl-CoA + NADPH + H+ (R00919, EC 1.3.1.-). Catalysed by acrylyl-CoA reductase (NADPH): IY59_16970.
  3-Methylfumaryl-CoA <=> (3S)-Citramalyl-CoA. 3-Methylfumaryl-CoA + H2O <=> (3S)-Citramalyl-CoA (R09282, EC 4.2.1.153). Catalysed by 3-methylfumaryl-CoA hydratase: IY59_04225.
  Acetaldehyde <=> Acetyl-CoA. Acetaldehyde + CoA + NAD+ <=> Acetyl-CoA + NADH + H+ (R00228, EC 1.2.1.10). Catalysed by aldehyde dehydrogenase: IY59_12735; acetaldehyde dehydrogenase / alcohol dehydrogenase: IY59_06790.
  Oxaloacetate + Acetyl-CoA <=> Citrate. Citrate + CoA <=> Acetyl-CoA + H2O + Oxaloacetate (R00351, EC 2.3.3.1, 2.3.3.5). Catalysed by citrate synthase: gltA (IY59_03560); 2-methylcitrate synthase: IY59_01830.
  Isocitrate <=> Oxalosuccinate. Isocitrate + NADP+ <=> Oxalosuccinate + NADPH + H+ (R01899, EC 1.1.1.42). Catalysed by isocitrate dehydrogenase: IY59_09640.
  Oxalosuccinate <=> 2-Oxoglutarate. Oxalosuccinate <=> 2-Oxoglutarate + CO2 (R00268, EC 1.1.1.42). Catalysed by isocitrate dehydrogenase: IY59_09640.
  2-Oxoglutarate <=> L-Glutamate. L-Glutamate + NADP+ + H2O <=> 2-Oxoglutarate + Ammonia + NADPH + H+ (R00248, EC 1.4.1.13, 1.4.1.3, 1.4.1.4). Catalysed by glutamate dehydrogenase (NAD(P)+): IY59_06550; glutamate dehydrogenase (NADP+): IY59_09230; glutamate synthase (NADPH) large chain: gltB (IY59_16730); glutamate synthase (NADPH) small chain: IY59_16735.
  L-Lysine <=> D-Lysine (R00460, EC 5.1.1.10). Catalysed by amino-acid racemase: IY59_15125.
  2-Oxoadipate <=> (R)-2-Hydroxyglutarate. 2-Oxoadipate + Oxygen <=> (R)-2-Hydroxyglutarate + CO2 (R13011, EC 1.13.11.93). Catalysed by 2-oxoadipate dioxygenase/decarboxylase: IY59_07565.
  Glycine <=> L-Serine. 5,10-Methylenetetrahydrofolate + Glycine + H2O <=> Tetrahydrofolate + L-Serine (R00945, EC 2.1.2.1). Catalysed by glycine hydroxymethyltransferase: IY59_13195, glyA (IY59_20635).
  Hydroxypyruvate <=> D-Glycerate. D-Glycerate + NAD+ <=> Hydroxypyruvate + NADH + H+ (R01388, EC 1.1.1.81). Catalysed by glyoxylate/hydroxypyruvate/2-ketogluconate reductase: IY59_18350; glyoxylate/hydroxypyruvate reductase: ghrA (IY59_10160).
  D-Glycerate <=> 2-Phospho-D-glycerate. D-Glycerate + ATP <=> 2-Phospho-D-glycerate + ADP (R08572, EC 2.7.1.165). Catalysed by glycerate 2-kinase: IY59_02630, IY59_12875, IY59_14845, IY59_16320.
  2-Phospho-D-glycerate <=> Phosphoenolpyruvate. 2-Phospho-D-glycerate <=> Phosphoenolpyruvate + H2O (R00658, EC 4.2.1.11). Catalysed by enolase 1/2/3: eno (IY59_14780).
  5-Carboxy-2-pentenoyl-CoA <=> (3S)-3-Hydroxyadipyl-CoA. 5-Carboxy-2-pentenoyl-CoA + H2O <=> (3S)-3-Hydroxyadipyl-CoA (R06942, EC 4.2.1.17). Catalysed by 3-hydroxyacyl-CoA dehydrogenase / enoyl-CoA hydratase / 3-hydroxybutyryl-CoA epimerase: fadJ; 3-hydroxyacyl-CoA dehydrogenase / enoyl-CoA hydratase / 3-hydroxybutyryl-CoA epimerase / enoyl-CoA isomerase: fadB.
  (3S)-3-Hydroxyadipyl-CoA <=> 3-Oxoadipyl-CoA. (3S)-3-Hydroxyadipyl-CoA + NAD+ <=> 3-Oxoadipyl-CoA + NADH + H+ (R06941, EC 1.1.1.35). Catalysed by 3-hydroxyacyl-CoA dehydrogenase / enoyl-CoA hydratase / 3-hydroxybutyryl-CoA epimerase: fadJ; 3-hydroxyacyl-CoA dehydrogenase / enoyl-CoA hydratase / 3-hydroxybutyryl-CoA epimerase / enoyl-CoA isomerase: fadB.
  3-Oxoadipyl-CoA <=> Succinyl-CoA. Succinyl-CoA + Acetyl-CoA <=> CoA + 3-Oxoadipyl-CoA (R00829, EC 2.3.1.16). Catalysed by acetyl-CoA acyltransferase: fadI, fadA.
  Acetate <=> Acetyl-CoA. ATP + Acetate + CoA <=> AMP + Diphosphate + Acetyl-CoA (R00235, EC 6.2.1.1). Catalysed by acetyl-CoA synthetase: IY59_21425.
  CO2 <=> Formate. CO2 + Hydrogen <=> Formate (R12754, EC 1.17.98.5). Catalysed by formate dehydrogenase (hydrogenase) / hydrogen-dependent carbon dioxide reductase: IY59_21480, IY59_21485.
  10-Formyltetrahydrofolate <=> 5,10-Methenyltetrahydrofolate. 5,10-Methenyltetrahydrofolate + H2O <=> 10-Formyltetrahydrofolate + H+ (R01655, EC 3.5.4.9). Catalysed by methylenetetrahydrofolate dehydrogenase (NADP+) / methenyltetrahydrofolate cyclohydrolase: IY59_02715.
  5,10-Methenyltetrahydrofolate <=> 5,10-Methylenetetrahydrofolate. 5,10-Methylenetetrahydrofolate + NADP+ <=> 5,10-Methenyltetrahydrofolate + NADPH (R01220, EC 1.5.1.5). Catalysed by methylenetetrahydrofolate dehydrogenase (NADP+) / methenyltetrahydrofolate cyclohydrolase: IY59_02715.
  5,10-Methylenetetrahydrofolate <=> 5-Methyltetrahydrofolate. 5-Methyltetrahydrofolate + NAD+ <=> 5,10-Methylenetetrahydrofolate + NADH + H+ (R07168, EC 1.5.1.54). Catalysed by methylenetetrahydrofolate reductase (NADH): metF (IY59_20660).
  (2R)-3-Sulfolactate <=> 3-Sulfopyruvate. (2R)-3-Sulfolactate + NAD+ <=> 3-Sulfopyruvate + NADH + H+ (R07136, EC 1.1.1.37). Catalysed by malate dehydrogenase: IY59_16875.
  D-Galactonate <=> 2-Dehydro-3-deoxy-D-galactonate. D-Galactonate <=> 2-Dehydro-3-deoxy-D-galactonate + H2O (R03033, EC 4.2.1.6). Catalysed by galactonate dehydratase: IY59_11720, IY59_19250.
  L-Aspartate <=> 4-Phospho-L-aspartate. ATP + L-Aspartate <=> ADP + 4-Phospho-L-aspartate (R00480, EC 2.7.2.4). Catalysed by aspartate kinase: IY59_21140; bifunctional aspartokinase / homoserine dehydrogenase 1: thrA (IY59_00010); bifunctional aspartokinase / homoserine dehydrogenase 2: metL (IY59_20605).
  4-Phospho-L-aspartate <=> L-Aspartate 4-semialdehyde. L-Aspartate 4-semialdehyde + Orthophosphate + NADP+ <=> 4-Phospho-L-aspartate + NADPH + H+ (R02291, EC 1.2.1.11). Catalysed by aspartate-semialdehyde dehydrogenase: IY59_17785.
  D-Fructose 6-phosphate <=> D-Fructose 1,6-bisphosphate. ATP + D-Fructose 6-phosphate <=> ADP + D-Fructose 1,6-bisphosphate (R00756, EC 2.7.1.11). Catalysed by 6-phosphofructokinase 1: IY59_20410; 6-phosphofructokinase 2: IY59_09095.
  Oxaloacetate <=> Phosphoenolpyruvate. ATP + Oxaloacetate <=> ADP + Phosphoenolpyruvate + CO2 (R00341, EC 4.1.1.49). Catalysed by phosphoenolpyruvate carboxykinase (ATP): IY59_17595.
  (S)-Malate <=> Pyruvate + CO2. (S)-Malate + NADP+ <=> Pyruvate + CO2 + NADPH + H+ (R00216, EC 1.1.1.40). Catalysed by malate dehydrogenase (oxaloacetate-decarboxylating)(NADP+): IY59_12775.
  Acetaldehyde <=> Acetate. Acetaldehyde + NADP+ + H2O <=> Acetate + NADPH + H+ (R00711, EC 1.2.1.-). Catalysed by aldehyde dehydrogenase: IY59_18525.
  Ethylene glycol <=> Glycolaldehyde. Ethylene glycol + NAD+ <=> Glycolaldehyde + NADH + H+ (R01781, EC 1.1.1.77). Catalysed by lactaldehyde reductase: IY59_14910.
  Glycolate <=> Glyoxylate. Glycolate + NADP+ <=> Glyoxylate + NADPH + H+ (R00465, EC 1.1.1.79). Catalysed by glyoxylate/hydroxypyruvate/2-ketogluconate reductase: IY59_18350; glyoxylate/hydroxypyruvate reductase: ghrA.
  (S)-Malate <=> Glyoxylate. (S)-Malate + CoA <=> Acetyl-CoA + H2O + Glyoxylate (R00472, EC 2.3.3.9). Catalysed by malate synthase: IY59_21040.
  Pyruvate <=> Phosphoenolpyruvate. ATP + Pyruvate <=> ADP + Phosphoenolpyruvate (R00200, EC 2.7.1.40). Catalysed by pyruvate kinase: IY59_05875, IY59_08830.
  Phosphonoacetaldehyde <=> Acetaldehyde. Phosphonoacetaldehyde + H2O <=> Acetaldehyde + Orthophosphate (R00747, EC 3.11.1.1). Catalysed by phosphonoacetaldehyde hydrolase: IY59_02165.
  Pyruvate <=> Acetyl-CoA. Pyruvate + CoA + NAD+ <=> Acetyl-CoA + CO2 + NADH + H+ (R00209, EC 1.2.1.104). Catalysed by pyruvate dehydrogenase E1 component: aceE (IY59_00795); dihydrolipoyl dehydrogenase: IY59_00805; pyruvate dehydrogenase E2 component (dihydrolipoyllysine-residue acetyltransferase): aceF (IY59_00800).
  Pyruvate <=> Acetyl-CoA. Acetyl-CoA + Formate <=> CoA + Pyruvate (R00212, EC 2.3.1.54). Catalysed by formate C-acetyltransferase: IY59_04625, IY59_16295.
  Pyruvate + Succinate semialdehyde <=> 2,4-Dihydroxyhept-2-enedioate. Succinate semialdehyde + Pyruvate <=> 2,4-Dihydroxyhept-2-enedioate (R01647, EC 4.1.2.52). Catalysed by 4-hydroxy-2-oxoheptanedioate aldolase: IY59_05095.
  Succinate semialdehyde <=> Succinate. Succinate semialdehyde + NAD+ + H2O <=> Succinate + NADH + H+ (R00713, EC 1.2.1.16, 1.2.1.24). Catalysed by succinate-semialdehyde dehydrogenase / glutarate-semialdehyde dehydrogenase: gabD, IY59_22665; succinate-semialdehyde dehydrogenase: IY59_08080.
  Succinate semialdehyde <=> Succinate. Succinate semialdehyde + NADP+ + H2O <=> Succinate + NADPH + H+ (R00714, EC 1.2.1.16, 1.2.1.79). Catalysed by succinate-semialdehyde dehydrogenase / glutarate-semialdehyde dehydrogenase: gabD, IY59_22665; succinate-semialdehyde dehydrogenase: IY59_08080.
  L-Glutamate <=> L-Glutamine. 2 L-Glutamate + NADP+ <=> L-Glutamine + 2-Oxoglutarate + NADPH + H+ (R00114, EC 1.4.1.13). Catalysed by glutamate synthase (NADPH) large chain: gltB; glutamate synthase (NADPH) small chain: IY59_16735.
  L-Glutamate <=> 2-Oxoglutarate. L-Glutamate + NAD+ + H2O <=> 2-Oxoglutarate + Ammonia + NADH + H+ (R00243, EC 1.4.1.3). Catalysed by glutamate dehydrogenase (NAD(P)+): IY59_06550.
  2-Oxoglutarate <=> Succinyl-CoA. 2-Oxoglutarate + CoA + NAD+ <=> Succinyl-CoA + CO2 + NADH + H+ (R08549, EC 1.2.1.105). Catalysed by 2-oxoglutarate dehydrogenase E1 component: IY59_03590; dihydrolipoyl dehydrogenase: IY59_00805; 2-oxoglutarate dehydrogenase E2 component (dihydrolipoamide succinyltransferase): IY59_03595.
